One subsystem of AGORA2 Streptococcus mutans TCI 243, a genome-scale metabolic model of Streptococcus mutans TCI 243, version 2.01: 6 reactions and 13 genes.

1. Ferroxidase, EC 1.16.3.1
   4 Fe2+ + 4 H+ + O2 => 4 Fe3+ + 2 H2O  (cytosol)
   Genes: KAO_RS0102390

2. GTP diphosphokinase, EC 2.7.6.5
   ATP + GTP => AMP + Guanosine 3-diphosphate 5-triphosphate + H+  (cytosol)
   Genes: KAO_RS0109150 or (yjbM [WP_002262292.1] or KAO_RS0104675 or WP_002263263.1 or KAO_RS0104090 or WP_002263645.1)

3. 5-Nucleotidase (dTMP), EC 3.1.3.35, 3.1.3.5, 3.1.3.89
   H2O + NMN => phosphate + N-Ribosylnicotinamide  (cytosol)
   Genes: KAO_RS0105445

4. Riboflavin Kinase, EC 2.7.1.26
   ATP + Riboflavin => ADP + FMN + H+  (cytosol)
   Genes: KAO_RS0105125 and KAO_RS0105125

5. FMN Adenylyltransferase, EC 2.7.7.2
   ATP + FMN + H+ => FAD + Diphosphate  (cytosol)
   Genes: KAO_RS0105125 and KAO_RS0105125

6. FMN reductase, EC 1.5.1.29
   FMN + H+ + NADH => Reduced FMN + NAD+  (cytosol)
   Genes: WP_019319334.1 or WP_002262250.1 or WP_002262026.1 or I6L88_RS03975 [WP_002262251.1]

Subsystem: Vitamin B2 metabolism